Metabolic pathways - Salinimicrobium sp. 3283s (part 4 of 4)
KEGG pathway sazs01100
Organism: Salinimicrobium sp. 3283s (Prokaryotes > Bacteria > Bacteroidota > Salinimicrobium)
Projected from a reference pathway through KEGG orthologs, so not all of it need apply to this organism.
Only part of this genome's gene assignments is listed here.

Further reactions
* Hydroxyproline <=> L-1-Pyrroline-3-hydroxy-5-carboxylate. Hydroxyproline + NAD+ <=> L-1-Pyrroline-3-hydroxy-5-carboxylate + NADH + H+ (R03291, EC 1.5.1.2). Catalysed by pyrroline-5-carboxylate reductase: proC.
* Hydroxyproline <=> L-1-Pyrroline-3-hydroxy-5-carboxylate. Hydroxyproline + NADP+ <=> L-1-Pyrroline-3-hydroxy-5-carboxylate + NADPH + H+ (R03293, EC 1.5.1.2). Catalysed by pyrroline-5-carboxylate reductase: proC.
* UMP <=> Uridine. UMP + H2O <=> Uridine + Orthophosphate (R00963, EC 3.1.3.5). Catalysed by 5'-nucleotidase: VS868_16350; 5'/3'-nucleotidase: surE.
* UMP <=> Uracil. UMP + Diphosphate <=> Uracil + 5-Phospho-alpha-D-ribose 1-diphosphate (R00966, EC 2.4.2.9). Catalysed by uracil phosphoribosyltransferase: upp (VS868_15590); pyrimidine operon attenuation protein / uracil phosphoribosyltransferase: VS868_02830.
* UMP <=> Uridine. UTP + Uridine <=> UDP + UMP (R00967). Catalysed by uridine kinase: udk.
* UMP <=> Uridine. GTP + Uridine <=> GDP + UMP (R00968, EC 2.7.1.48). Catalysed by uridine kinase: udk.
* UMP <=> Uridine. ITP + Uridine <=> IDP + UMP (R00970). Catalysed by uridine kinase: udk.
* UMP <=> Uridine. dGTP + Uridine <=> dGDP + UMP (R01880). Catalysed by uridine kinase: udk.
* UMP <=> Uridine. dTTP + Uridine <=> dTDP + UMP (R02097). Catalysed by uridine kinase: udk.
* UMP <=> Uridine. dCTP + Uridine <=> dCDP + UMP (R02327). Catalysed by uridine kinase: udk.
* UMP <=> Uridine. dUTP + Uridine <=> dUDP + UMP (R02332). Catalysed by uridine kinase: udk.
* Thiamin diphosphate <=> Thiamin monophosphate. Thiamin diphosphate + H2O <=> Thiamin monophosphate + Orthophosphate (R00615, EC 3.6.1.-). Catalysed by ribosome biogenesis GTPase / thiamine phosphate phosphatase: rsgA.
* Menaquinone <=> Menaquinol. Menaquinone + H+ + NADH <=> Menaquinol + NAD+ (R02964, EC 1.6.5.2). Catalysed by NAD(P)H dehydrogenase (quinone): wrbA (VS868_01580).
* 2-Polyprenyl-6-methoxy-1,4-benzoquinone <=> 2-Polyprenyl-3-methyl-6-methoxy-1,4-benzoquinone. 2-Polyprenyl-6-methoxy-1,4-benzoquinone + S-Adenosyl-L-methionine <=> 2-Polyprenyl-3-methyl-6-methoxy-1,4-benzoquinone + S-Adenosyl-L-homocysteine (R08774). Catalysed by demethylmenaquinone methyltransferase / 2-methoxy-6-polyprenyl-1,4-benzoquinol methylase: ubiE.
* UDP-N-acetylmuramoyl-L-alanyl-gamma-D-glutamyl-meso-2,6-diaminopimelate <=> UDP-N-acetylmuramoyl-L-alanyl-D-glutamyl-6-carboxy-L-lysyl-D-alanyl-D-alanine. ATP + UDP-N-acetylmuramoyl-L-alanyl-gamma-D-glutamyl-meso-2,6-diaminopimelate + D-Alanyl-D-alanine <=> ADP + Orthophosphate + UDP-N-acetylmuramoyl-L-alanyl-D-glutamyl-6-carboxy-L-lysyl-D-alanyl-D-alanine (R04617, EC 6.3.2.10). Catalysed by UDP-N-acetylmuramoyl-tripeptide--D-alanyl-D-alanine ligase: murF (VS868_09895).
* UDP-N-acetylmuramoyl-L-alanyl-D-glutamyl-6-carboxy-L-lysyl-D-alanyl-D-alanine <=> Undecaprenyl-diphospho-N-acetylmuramoyl-L-alanyl-D-glutamyl-meso-2,6-diaminopimeloyl-D-alanyl-D-alanine. UDP-N-acetylmuramoyl-L-alanyl-D-glutamyl-6-carboxy-L-lysyl-D-alanyl-D-alanine + di-trans,poly-cis-Undecaprenyl phosphate <=> UMP + Undecaprenyl-diphospho-N-acetylmuramoyl-L-alanyl-D-glutamyl-meso-2,6-diaminopimeloyl-D-alanyl-D-alanine (R05630, EC 2.7.8.13). Catalysed by phospho-N-acetylmuramoyl-pentapeptide-transferase: mraY (VS868_03675).
* Undecaprenyl-diphospho-N-acetylmuramoyl-L-alanyl-D-glutamyl-meso-2,6-diaminopimeloyl-D-alanyl-D-alanine <=> Undecaprenyl-diphospho-N-acetylmuramoyl-(N-acetylglucosamine)-L-alanyl-D-glutamyl-meso-2,6-diaminopimeloyl-D-alanyl-D-alanine. Undecaprenyl-diphospho-N-acetylmuramoyl-L-alanyl-D-glutamyl-meso-2,6-diaminopimeloyl-D-alanyl-D-alanine + UDP-N-acetyl-alpha-D-glucosamine <=> Undecaprenyl-diphospho-N-acetylmuramoyl-(N-acetylglucosamine)-L-alanyl-D-glutamyl-meso-2,6-diaminopimeloyl-D-alanyl-D-alanine + UDP (R05032, EC 2.4.1.227). Catalysed by UDP-N-acetylglucosamine--N-acetylmuramyl-(pentapeptide) pyrophosphoryl-undecaprenol N-acetylglucosamine transferase: murG (VS868_03660).
* UDP-glucose <=> alpha,alpha'-Trehalose 6-phosphate. UDP-glucose + alpha-D-Glucose 6-phosphate <=> UDP + alpha,alpha'-Trehalose 6-phosphate (R02737, EC 2.4.1.15). Catalysed by trehalose 6-phosphate synthase/phosphatase: VS868_10975.
* alpha,alpha'-Trehalose 6-phosphate <=> alpha,alpha-Trehalose. alpha,alpha'-Trehalose 6-phosphate + H2O <=> alpha,alpha-Trehalose + Orthophosphate (R02778, EC 3.1.3.12). Catalysed by trehalose 6-phosphate synthase/phosphatase: VS868_10975.
* Cellobiose <=> D-Glucose. Cellobiose + H2O <=> 2 D-Glucose (R00306, EC 3.2.1.21). Catalysed by beta-glucosidase: bglX, VS868_06550.
* Cellulose <=> Cellodextrin. Cellulose + H2O <=> Cellulose + Cellodextrin (R11307, EC 3.2.1.4). Catalysed by endoglucanase: VS868_06540, VS868_07695, VS868_11210.
* Cellodextrin <=> Cellobiose. Cellodextrin + (n-2) H2O <=> (n-2) D-Glucose + Cellobiose (R02887, EC 3.2.1.21). Catalysed by beta-glucosidase: bglX, VS868_06550.
* Cellodextrin <=> Cellobiose (R11308, EC 3.2.1.4). Catalysed by endoglucanase: VS868_06540, VS868_07695, VS868_11210.
* beta-D-Glucoside <=> D-Glucose. beta-D-Glucoside + H2O <=> D-Glucose + ROH (R03527, EC 3.2.1.21). Catalysed by beta-glucosidase: bglX, VS868_06550.
* D-Glucuronolactone <=> D-Glucarate. D-Glucuronolactone + NAD+ + 2 H2O <=> D-Glucarate + NADH + H+ (R02957, EC 1.2.1.3). Catalysed by aldehyde dehydrogenase (NAD+): VS868_00265.
* L-Arabinose <=> L-Ribulose (R01761, EC 5.3.1.4). Catalysed by L-arabinose isomerase: araA (VS868_11145).
* Indole-3-acetaldehyde <=> Indole-3-acetate. Indole-3-acetaldehyde + NAD+ + H2O <=> Indole-3-acetate + NADH + H+ (R02678, EC 1.2.1.3). Catalysed by aldehyde dehydrogenase (NAD+): VS868_00265.
* L-Formylkynurenine <=> Formylanthranilate. L-Formylkynurenine + H2O <=> Formylanthranilate + L-Alanine (R03936, EC 3.7.1.3). Catalysed by kynureninase: kynU.
* Anthranilate <=> L-Kynurenine. L-Kynurenine + H2O <=> Anthranilate + L-Alanine (R00987, EC 3.7.1.3). Catalysed by kynureninase: kynU.
* 3-Hydroxyanthranilate <=> Cinnavalininate. 2 3-Hydroxyanthranilate + 4 Oxygen <=> Cinnavalininate + 2 Superoxide + 2 Hydrogen peroxide + 2 H+ (R02670, EC 1.11.1.21). Catalysed by catalase-peroxidase: katG.
* Nicotinate <=> Nicotinamide. Nicotinamide + H2O <=> Nicotinate + Ammonia (R01268, EC 3.5.1.19). Catalysed by nicotinamidase/pyrazinamidase: pncA (VS868_14540).
* Nicotinate D-ribonucleotide <=> Nicotinate D-ribonucleoside. Nicotinate D-ribonucleotide + H2O <=> Nicotinate D-ribonucleoside + Orthophosphate (R03346, EC 3.1.3.5). Catalysed by 5'-nucleotidase: VS868_16350; 5'/3'-nucleotidase: surE.
* Nicotinate D-ribonucleoside <=> Nicotinate. Nicotinate D-ribonucleoside + Orthophosphate <=> Nicotinate + alpha-D-Ribose 1-phosphate + H+ (R02295, EC 2.4.2.1). Catalysed by purine-nucleoside phosphorylase: deoD.
* dGDP <=> dGTP. dGTP + Pyruvate <=> dGDP + Phosphoenolpyruvate (R01858, EC 2.7.1.40). Catalysed by pyruvate kinase: pyk.
* dGDP <=> dGMP. ATP + dGMP <=> ADP + dGDP (R02090, EC 2.7.4.8). Catalysed by guanylate kinase: gmk.
* dCDP <=> dCMP. ATP + dCMP <=> ADP + dCDP (R01665, EC 2.7.4.25). Catalysed by CMP/dCMP kinase: cmk.
* Links Enzyme N6-(lipoyl)lysine + 4-Methyl-2-oxopentanoate and [Dihydrolipoyllysine-residue (2-methylpropanoyl)transferase] S-(3-methylbutanoyl)dihydrolipoyllysine. 4-Methyl-2-oxopentanoate + Enzyme N6-(lipoyl)lysine <=> [Dihydrolipoyllysine-residue (2-methylpropanoyl)transferase] S-(3-methylbutanoyl)dihydrolipoyllysine + CO2 (R01702, EC 1.2.4.4). Catalysed by 2-oxoisovalerate dehydrogenase E1 component: VS868_15460.
* 1,4-beta-D-Mannan <=> D-Mannose. 1,4-beta-D-Mannan + (n-1) H2O <=> n D-Mannose (R01332, EC 3.2.1.78). Catalysed by mannan endo-1,4-beta-mannosidase: VS868_11220.
* L-Alanine <=> D-Alanine (R00401, EC 5.1.1.1). Catalysed by alanine racemase: alr (VS868_07815).
* Indole <=> L-Tryptophan. L-Serine + Indole <=> L-Tryptophan + H2O (R00674, EC 4.2.1.20). Catalysed by tryptophan synthase alpha chain: trpA.
* Pyridoxal phosphate <=> Pyridoxamine phosphate. Pyridoxamine phosphate + H2O + Oxygen <=> Pyridoxal phosphate + Ammonia + Hydrogen peroxide (R00277, EC 1.4.3.5). Catalysed by pyridoxamine 5'-phosphate oxidase: pdxH.
* Thymidine <=> dTMP. ATP + Thymidine <=> ADP + dTMP (R01567, EC 2.7.1.21). Catalysed by thymidine kinase: VS868_07820.
* Thymidine <=> dTMP. dTMP + H2O <=> Thymidine + Orthophosphate (R01569, EC 3.1.3.5). Catalysed by 5'-nucleotidase: VS868_16350; 5'/3'-nucleotidase: surE.
* Biotin <=> Biotinyl-5'-AMP. ATP + Biotin <=> Diphosphate + Biotinyl-5'-AMP (R01074, EC 6.3.4.15). Catalysed by BirA family transcriptional regulator, biotin operon repressor / biotin---[acetyl-CoA-carboxylase] ligase: VS868_10740.
* Biotinyl-5'-AMP <=> Holo-[carboxylase]. Biotinyl-5'-AMP + Apo-[carboxylase] <=> AMP + Holo-[carboxylase] (R05145, EC 6.3.4.15). Catalysed by BirA family transcriptional regulator, biotin operon repressor / biotin---[acetyl-CoA-carboxylase] ligase: VS868_10740.
* HCO3- <=> CO2. HCO3- + H+ <=> CO2 + H2O (R10092, EC 4.2.1.1). Catalysed by carbonic anhydrase: can (VS868_08205).
* Starch <=> Dextrin. Starch <=> Dextrin + Maltose (R02112, EC 3.2.1.1). Catalysed by alpha-amylase: VS868_13415; maltose alpha-D-glucosyltransferase / alpha-amylase: treS (VS868_14995).
* Maltodextrin <=> Maltose. Maltodextrin + H2O <=> Maltose (R11262, EC 3.2.1.1). Catalysed by alpha-amylase: VS868_13415; maltose alpha-D-glucosyltransferase / alpha-amylase: treS.
* Maltose <=> D-Glucose. Maltose + Orthophosphate <=> D-Glucose + beta-D-Glucose 1-phosphate (R01555, EC 2.4.1.8). Catalysed by maltose phosphorylase: VS868_13450.
* Maltose <=> alpha,alpha-Trehalose (R01557, EC 5.4.99.16). Catalysed by maltose alpha-D-glucosyltransferase / alpha-amylase: treS.
* Maltose <=> D-Glucose. Amylose + n D-Glucose <=> n Maltose (R05196, EC 2.4.1.25). Catalysed by 4-alpha-glucanotransferase: malQ.
* O-Acetyl-L-serine <=> S-Sulfo-L-cysteine. O-Acetyl-L-serine + Thiosulfate <=> S-Sulfo-L-cysteine + Acetate (R03132, EC 2.5.1.144). Catalysed by S-sulfo-L-cysteine synthase (O-acetyl-L-serine-dependent): cysM (VS868_14845).
* Naringenin <=> Naringenin 7-O-beta-D-glucoside. Naringenin 7-O-beta-D-glucoside + H2O <=> Naringenin + beta-D-Glucose (R13081, EC 3.2.1.21). Catalysed by beta-glucosidase: bglX, VS868_06550.
* (S)-4-Hydroxymandelonitrile <=> Dhurrin. Dhurrin + H2O <=> (S)-4-Hydroxymandelonitrile + beta-D-Glucose (R10035, EC 3.2.1.21). Catalysed by beta-glucosidase: bglX, VS868_06550.
* L-Ribulose 5-phosphate <=> L-Ribulose. ATP + L-Ribulose <=> ADP + L-Ribulose 5-phosphate (R02439, EC 2.7.1.16). Catalysed by L-ribulokinase: VS868_11135.
* 5-Oxoproline <=> L-Glutamate. ATP + 5-Oxoproline + 2 H2O <=> ADP + Orthophosphate + L-Glutamate (R00251, EC 3.5.2.9). Catalysed by 5-oxoprolinase (ATP-hydrolysing) subunit A: pxpA (VS868_00285).
* Propanoate <=> Propanoyl-CoA. ATP + Propanoate + CoA <=> AMP + Diphosphate + Propanoyl-CoA (R00925, EC 6.2.1.1). Catalysed by acetyl-CoA synthetase: acs.
* Propanoate <=> Propanoyl phosphate. ATP + Propanoate <=> ADP + Propanoyl phosphate (R01353, EC 2.7.2.1). Catalysed by acetate kinase: VS868_15040.
* D-Galactosamine 6-phosphate <=> D-Tagatose 6-phosphate. D-Galactosamine 6-phosphate + H2O <=> D-Tagatose 6-phosphate + Ammonia (R08365, EC 3.5.99.-). Catalysed by D-galactosamine 6-phosphate deaminase/isomerase: VS868_13375.
* D-Tagatose 6-phosphate <=> D-Tagatose 1,6-bisphosphate. D-Tagatose 6-phosphate + ATP <=> D-Tagatose 1,6-bisphosphate + ADP (R03236, EC 2.7.1.11). Catalysed by 6-phosphofructokinase 1: pfkA.
* D-Tagatose 6-phosphate <=> D-Tagatose 1,6-bisphosphate. CTP + D-Tagatose 6-phosphate <=> CDP + D-Tagatose 1,6-bisphosphate (R03237, EC 2.7.1.11). Catalysed by 6-phosphofructokinase 1: pfkA.
* D-Tagatose 6-phosphate <=> D-Tagatose 1,6-bisphosphate. UTP + D-Tagatose 6-phosphate <=> UDP + D-Tagatose 1,6-bisphosphate (R03238, EC 2.7.1.11). Catalysed by 6-phosphofructokinase 1: pfkA.
* D-Tagatose 6-phosphate <=> D-Tagatose 1,6-bisphosphate. ITP + D-Tagatose 6-phosphate <=> IDP + D-Tagatose 1,6-bisphosphate (R03239, EC 2.7.1.11). Catalysed by 6-phosphofructokinase 1: pfkA.
* 4-Aminobutyraldehyde <=> 4-Aminobutanoate. 4-Aminobutyraldehyde + NADP+ + H2O <=> 4-Aminobutanoate + NADPH + H+ (R01986, EC 1.2.1.3). Catalysed by aldehyde dehydrogenase (NAD+): VS868_00265.
* 4-Aminobutyraldehyde <=> 4-Aminobutanoate. 4-Aminobutyraldehyde + NAD+ + H2O <=> 4-Aminobutanoate + NADH + H+ (R02549, EC 1.2.1.3). Catalysed by aldehyde dehydrogenase (NAD+): VS868_00265.
* Putrescine <=> N-Acetylputrescine. Acetyl-CoA + Putrescine <=> CoA + N-Acetylputrescine (R01154, EC 2.3.1.57). Catalysed by diamine N-acetyltransferase: VS868_00030.
* L-Glutamate 5-semialdehyde <=> L-Glutamate. L-Glutamate 5-semialdehyde + NAD+ + H2O <=> L-Glutamate + NADH + H+ (R00245, EC 1.2.1.88). Catalysed by 1-pyrroline-5-carboxylate dehydrogenase: pruA.
* 3'-Phosphoadenylyl sulfate <=> Adenylyl sulfate. 3'-Phosphoadenylyl sulfate + H2O <=> Adenylyl sulfate + Orthophosphate (R00508, EC 3.1.3.7). Catalysed by 3'(2'), 5'-bisphosphate nucleotidase: cysQ (VS868_13980).
* D-Galactose <=> D-Tagatose (R13545, EC 5.3.1.4). Catalysed by L-arabinose isomerase: araA.
* Lactose <=> alpha-D-Glucose + D-Galactose. Lactose + H2O <=> alpha-D-Glucose + D-Galactose (R01678, EC 3.2.1.23). Catalysed by beta-galactosidase: VS868_00745, VS868_03780.
* N-Acetyl-D-glucosamine 6-phosphate <=> N-Acetylmuramic acid 6-phosphate. (R)-Lactate + N-Acetyl-D-glucosamine 6-phosphate <=> N-Acetylmuramic acid 6-phosphate + H2O (R08555, EC 4.2.1.126). Catalysed by N-acetylmuramic acid 6-phosphate etherase: murQ (VS868_06785).
* D-Glucose 6-phosphate <=> D-Fructose 6-phosphate (R00771, EC 5.3.1.9). Catalysed by glucose-6-phosphate isomerase: pgi.
* Lactosylceramide <=> Glucosylceramide. Lactosylceramide + H2O <=> Glucosylceramide + D-Galactose (R03355, EC 3.2.1.23). Catalysed by beta-galactosidase: VS868_00745, VS868_03780.
* Glutathione <=> Cys-Gly. Glutathione + H2O <=> Cys-Gly + L-Glutamate (R00494, EC 3.4.19.13). Catalysed by gamma-glutamyltranspeptidase / glutathione hydrolase: ggt (VS868_13535).
* Glutathione <=> (5-L-Glutamyl)-L-amino acid. Glutathione + L-Amino acid <=> Cys-Gly + (5-L-Glutamyl)-L-amino acid (R01262, EC 2.3.2.2). Catalysed by gamma-glutamyltranspeptidase / glutathione hydrolase: ggt.
* R-S-Glutathione <=> R-S-Cysteinylglycine. R-S-Glutathione + H2O <=> R-S-Cysteinylglycine + L-Glutamate (R03916, EC 2.3.2.2). Catalysed by gamma-glutamyltranspeptidase / glutathione hydrolase: ggt.
* L-Asparagine <=> L-Aspartate. ATP + L-Aspartate + Ammonia <=> AMP + Diphosphate + L-Asparagine (R00483, EC 6.3.1.1). Catalysed by aspartate--ammonia ligase: asnA (VS868_04125).
* L-Asparagine <=> L-Aspartate. L-Asparagine + H2O <=> L-Aspartate + Ammonia (R00485, EC 3.5.1.1). Catalysed by L-asparaginase / beta-aspartyl-peptidase: VS868_08090.
* L-Asparagine <=> L-Aspartate. ATP + L-Aspartate + L-Glutamine + H2O <=> AMP + Diphosphate + L-Asparagine + L-Glutamate (R00578, EC 6.3.5.4). Catalysed by asparagine synthase (glutamine-hydrolysing): asnB (VS868_12525), asnB (VS868_15895).
* 2-Oxosuccinamate <=> Oxaloacetate. 2-Oxosuccinamate + H2O <=> Oxaloacetate + Ammonia (R00348, EC 3.5.1.3). Catalysed by omega-amidase: VS868_05835.
* D-Xylose <=> D-Xylulose (R01432, EC 5.3.1.5). Catalysed by xylose isomerase: xylA.
* Deoxycytidine <=> dCMP. dCMP + H2O <=> Deoxycytidine + Orthophosphate (R01664, EC 3.1.3.5). Catalysed by 5'-nucleotidase: VS868_16350; 5'/3'-nucleotidase: surE.
* Pyridoxal <=> Pyridoxamine. Pyridoxamine + H2O + Oxygen <=> Pyridoxal + Ammonia + Hydrogen peroxide (R01710, EC 1.4.3.5). Catalysed by pyridoxamine 5'-phosphate oxidase: pdxH.
* Pyridoxal <=> Pyridoxine. Pyridoxine + Oxygen <=> Pyridoxal + Hydrogen peroxide (R01711, EC 1.4.3.5). Catalysed by pyridoxamine 5'-phosphate oxidase: pdxH.
* Imidazole-4-acetaldehyde <=> Imidazole-4-acetate. Imidazole-4-acetaldehyde + NAD+ + H2O <=> Imidazole-4-acetate + NADH + H+ (R04065, EC 1.2.1.3). Catalysed by aldehyde dehydrogenase (NAD+): VS868_00265.
* Nicotinamide-beta-riboside <=> Nicotinamide. Nicotinamide-beta-riboside + Orthophosphate <=> Nicotinamide + alpha-D-Ribose 1-phosphate (R02294, EC 2.4.2.1). Catalysed by purine-nucleoside phosphorylase: deoD.
* Nicotinamide-beta-riboside <=> Nicotinamide D-ribonucleotide. Nicotinamide D-ribonucleotide + H2O <=> Nicotinamide-beta-riboside + Orthophosphate (R02323, EC 3.1.3.5). Catalysed by 5'-nucleotidase: VS868_16350; 5'/3'-nucleotidase: surE.
* Nicotinamide D-ribonucleotide <=> NAD+. ATP + Nicotinamide D-ribonucleotide <=> Diphosphate + NAD+ (R00137, EC 2.7.7.18). Catalysed by nicotinate-nucleotide adenylyltransferase: nadD.
* Deoxycytidine <=> Deoxyuridine. Deoxycytidine + H2O <=> Deoxyuridine + Ammonia (R02485, EC 3.5.4.5). Catalysed by cytidine deaminase: cdd.
* Deoxyuridine <=> dUMP. ATP + Deoxyuridine <=> ADP + dUMP (R02099, EC 2.7.1.21). Catalysed by thymidine kinase: VS868_07820.
* Deoxyuridine <=> dUMP. dUMP + H2O <=> Deoxyuridine + Orthophosphate (R02102, EC 3.1.3.5). Catalysed by 5'-nucleotidase: VS868_16350; 5'/3'-nucleotidase: surE.
* Deoxyuridine <=> Uracil. Deoxyuridine + Orthophosphate <=> Uracil + 2-Deoxy-D-ribose 1-phosphate (R02484, EC 2.4.2.1). Catalysed by purine-nucleoside phosphorylase: deoD.
* (R)-Lactaldehyde <=> Methylglyoxal. (R)-Lactaldehyde + NAD+ <=> Methylglyoxal + NADH + H+ (R02527, EC 1.1.1.79). Catalysed by glyoxylate/hydroxypyruvate reductase: VS868_03990.
* beta-D-Fructose 6-phosphate <=> alpha-D-Glucose 6-phosphate. alpha-D-Glucose 6-phosphate <=> beta-D-Fructose 6-phosphate (R02740, EC 5.3.1.9). Catalysed by glucose-6-phosphate isomerase: pgi.
* 2-Deoxy-D-ribose 5-phosphate <=> D-Glyceraldehyde 3-phosphate. 2-Deoxy-D-ribose 5-phosphate <=> D-Glyceraldehyde 3-phosphate + Acetaldehyde (R01066, EC 4.1.2.4). Catalysed by deoxyribose-phosphate aldolase: deoC (VS868_00910).
* 3-Oxoacyl-[acyl-carrier protein] <=> (3R)-3-Hydroxyacyl-[acyl-carrier protein]. (3R)-3-Hydroxyacyl-[acyl-carrier protein] + NADP+ <=> 3-Oxoacyl-[acyl-carrier protein] + NADPH + H+ (R02767, EC 1.1.1.100). Catalysed by 3-oxoacyl-[acyl-carrier protein] reductase: fabG.
* UDP-N-acetylmuramoyl-L-alanine <=> UDP-N-acetylmuramoyl-L-alanyl-D-glutamate. ATP + UDP-N-acetylmuramoyl-L-alanine + D-Glutamate <=> ADP + Orthophosphate + UDP-N-acetylmuramoyl-L-alanyl-D-glutamate (R02783, EC 6.3.2.9). Catalysed by UDP-N-acetylmuramoylalanine--D-glutamate ligase: murD (VS868_03670).
* UDP-N-acetylmuramoyl-L-alanyl-gamma-D-glutamyl-L-lysine <=> UDPMurNAc(oyl-L-Ala-D-gamma-Glu-L-Lys-D-Ala-D-Ala). ATP + UDP-N-acetylmuramoyl-L-alanyl-gamma-D-glutamyl-L-lysine + D-Alanyl-D-alanine <=> ADP + Orthophosphate + UDPMurNAc(oyl-L-Ala-D-gamma-Glu-L-Lys-D-Ala-D-Ala) (R04573, EC 6.3.2.10). Catalysed by UDP-N-acetylmuramoyl-tripeptide--D-alanyl-D-alanine ligase: murF.
* UDPMurNAc(oyl-L-Ala-D-gamma-Glu-L-Lys-D-Ala-D-Ala) <=> MurAc(oyl-L-Ala-D-gamma-Glu-L-Lys-D-Ala-D-Ala)-diphospho-undecaprenol. UDPMurNAc(oyl-L-Ala-D-gamma-Glu-L-Lys-D-Ala-D-Ala) + di-trans,poly-cis-Undecaprenyl phosphate <=> UMP + MurAc(oyl-L-Ala-D-gamma-Glu-L-Lys-D-Ala-D-Ala)-diphospho-undecaprenol (R05629, EC 2.7.8.13). Catalysed by phospho-N-acetylmuramoyl-pentapeptide-transferase: mraY.
* MurAc(oyl-L-Ala-D-gamma-Glu-L-Lys-D-Ala-D-Ala)-diphospho-undecaprenol <=> Undecaprenyl-diphospho-N-acetylmuramoyl-(N-acetylglucosamine)-L-alanyl-gamma-D-glutamyl-L-lysyl-D-alanyl-D-alanine. MurAc(oyl-L-Ala-D-gamma-Glu-L-Lys-D-Ala-D-Ala)-diphospho-undecaprenol + UDP-N-acetyl-alpha-D-glucosamine <=> Undecaprenyl-diphospho-N-acetylmuramoyl-(N-acetylglucosamine)-L-alanyl-gamma-D-glutamyl-L-lysyl-D-alanyl-D-alanine + UDP (R05662, EC 2.4.1.227). Catalysed by UDP-N-acetylglucosamine--N-acetylmuramyl-(pentapeptide) pyrophosphoryl-undecaprenol N-acetylglucosamine transferase: murG.
* UDP-N-acetylmuramoyl-L-alanine <=> UDP-N-acetylmuramate. ATP + UDP-N-acetylmuramate + L-Alanine <=> ADP + Orthophosphate + UDP-N-acetylmuramoyl-L-alanine (R03193, EC 6.3.2.8). Catalysed by UDP-N-acetylmuramate--alanine ligase: murC (VS868_03655).
* 4-Trimethylammoniobutanal <=> 4-Trimethylammoniobutanoate. 4-Trimethylammoniobutanal + NAD+ + H2O <=> 4-Trimethylammoniobutanoate + NADH + H+ (R03283, EC 1.2.1.3). Catalysed by aldehyde dehydrogenase (NAD+): VS868_00265.
* 3'-AMP <=> Adenosine. 3'-AMP + H2O <=> Adenosine + Orthophosphate (R01562, EC 3.1.3.6). Catalysed by 5'/3'-nucleotidase: surE.
* 3'-UMP <=> Uridine. 3'-UMP + H2O <=> Uridine + Orthophosphate (R01877, EC 3.1.3.6). Catalysed by 5'/3'-nucleotidase: surE.
* Carbamate <=> Carbamoyl phosphate. ATP + Carbamate <=> ADP + Carbamoyl phosphate (R01395, EC 6.3.5.5). Catalysed by carbamoyl-phosphate synthase large subunit: carB; carbamoyl-phosphate synthase small subunit: carA.
* D-Allose 6-phosphate <=> D-Allulose 6-phosphate (R09030, EC 5.3.1.6). Catalysed by ribose 5-phosphate isomerase B: rpiB.
* L-Selenocysteine <=> L-Alanine + Hydrogen selenide. L-Selenocysteine + Reduced acceptor <=> Hydrogen selenide + L-Alanine + Acceptor (R03599, EC 4.4.1.16). Catalysed by cysteine desulfurase / selenocysteine lyase: VS868_05915.
* Phylloquinone <=> Phylloquinol. Phylloquinone + NADH + H+ <=> Phylloquinol + NAD+ (R03816, EC 1.6.5.2). Catalysed by NAD(P)H dehydrogenase (quinone): wrbA.
* 3'-CMP <=> Cytidine. 3'-CMP + H2O <=> Cytidine + Orthophosphate (R02370, EC 3.1.3.6). Catalysed by 5'/3'-nucleotidase: surE.
* 5-Hydroxyindoleacetaldehyde <=> 5-Hydroxyindoleacetate. 5-Hydroxyindoleacetaldehyde + NAD+ + H2O <=> 5-Hydroxyindoleacetate + H+ + NADH (R04903, EC 1.2.1.3). Catalysed by aldehyde dehydrogenase (NAD+): VS868_00265.
* L-Selenomethionine <=> Selenomethionyl-tRNA(Met). ATP + L-Selenomethionine + tRNA(Met) <=> AMP + Diphosphate + Selenomethionyl-tRNA(Met) (R04773, EC 6.1.1.10). Catalysed by methionyl-tRNA synthetase: metG (VS868_08470).
* Guanosine 3'-phosphate <=> Guanosine. Guanosine 3'-phosphate + H2O <=> Guanosine + Orthophosphate (R02148, EC 3.1.3.6). Catalysed by 5'/3'-nucleotidase: surE.
* trans-3-Chloroacrylic acid <=> trans-3-Chloroallyl aldehyde. trans-3-Chloroallyl aldehyde + H2O <=> trans-3-Chloroacrylic acid + 2 H+ (R05237, EC 1.2.1.3). Catalysed by aldehyde dehydrogenase (NAD+): VS868_00265.
* cis-3-Chloroacrylic acid <=> cis-3-Chloroallyl aldehyde. cis-3-Chloroallyl aldehyde + H2O <=> cis-3-Chloroacrylic acid + 2 H+ (R05238, EC 1.2.1.3). Catalysed by aldehyde dehydrogenase (NAD+): VS868_00265.
* Chloroacetic acid <=> Chloroacetaldehyde. Chloroacetaldehyde + NAD+ + H2O <=> Chloroacetic acid + NADH + H+ (R05286, EC 1.2.1.3). Catalysed by aldehyde dehydrogenase (NAD+): VS868_00265.
* Linamarin <=> Acetone cyanohydrin. Linamarin + H2O <=> Acetone cyanohydrin + beta-D-Glucose (R10040, EC 3.2.1.21). Catalysed by beta-glucosidase: bglX, VS868_06550.
* L-Allothreonine <=> L-2-Amino-3-oxobutanoic acid. L-Allothreonine + NADP+ <=> L-2-Amino-3-oxobutanoic acid + NADPH + H+ (R10851, EC 1.1.1.381). Catalysed by 3-hydroxy acid dehydrogenase / malonic semialdehyde reductase: VS868_08140.
* (S)-2-Aminobutanoate <=> 2-Oxobutanoate. (S)-2-Aminobutanoate + 2-Oxoglutarate <=> 2-Oxobutanoate + L-Glutamate (R10991, EC 2.6.1.42). Catalysed by branched-chain amino acid aminotransferase: VS868_02125.
* H. pylori KDO2-lipid IVA <=> Stearoyl-KDO2-lipid IVA. Octadecanoyl-[acyl-carrier protein] + H. pylori KDO2-lipid IVA <=> Stearoyl-KDO2-lipid IVA + Acyl-carrier protein (R12193, EC 2.3.1.-). Catalysed by Kdo2-lipid IVA lauroyltransferase/acyltransferase: VS868_13900.
* Daidzin <=> Daidzein. Daidzin + H2O <=> Daidzein + beta-D-Glucose (R13051, EC 3.2.1.21). Catalysed by beta-glucosidase: bglX, VS868_06550.
* Acyl-[acyl-carrier protein] + Malonyl-[acyl-carrier protein] <=> 3-Oxoacyl-[acyl-carrier protein] + CO2 + Acyl-carrier protein (R02768, EC 2.3.1.179, 2.3.1.41). Catalysed by 3-oxoacyl-[acyl-carrier-protein] synthase I: VS868_15505; 3-oxoacyl-[acyl-carrier-protein] synthase II: fabF.

Other genes on the map
* VS868_09000: CcoQ/FixQ family Cbb3-type cytochrome c oxidase assembly chaperone [K00407]
* atpB (VS868_07260): F-type H+-transporting ATPase subunit a [K02108]
* atpE (VS868_07265): F-type H+-transporting ATPase subunit c [K02110]
* atpA (VS868_07280): F-type H+/Na+-transporting ATPase subunit alpha [K02111; EC 7.1.2.2, 7.2.2.1]
* atpD (VS868_05740): F-type H+/Na+-transporting ATPase subunit beta [K02112; EC 7.1.2.2, 7.2.2.1]
* atpH (VS868_07275): F-type H+-transporting ATPase subunit delta [K02113]
* atpG (VS868_07290): F-type H+-transporting ATPase subunit gamma [K02115]
* VS868_05150: cbb3-type cytochrome c oxidase subunit I [K02274; EC 7.1.1.9]
* mtgA (VS868_07780): peptidoglycan glycosyltransferase [K03814; EC 2.4.99.28]
* mrdA (VS868_09615): penicillin-binding protein 2 [K05515; EC 3.4.16.4]
* VS868_13635: hercynine sulfurtransferase [K28982; EC 2.8.1.-]

Modules complete in this genome
* Lysine biosynthesis, DAP aminotransferase pathway, aspartate => lysine (M00527)
* Valine/isoleucine biosynthesis, pyruvate => valine / 2-oxobutanoate => isoleucine (M00019)
* Tryptophan biosynthesis, chorismate => tryptophan (M00023)
* Histidine biosynthesis, PRPP => histidine (M00026)
* De novo purine biosynthesis, PRPP + glutamine => IMP (M00048)
* Adenine ribonucleotide biosynthesis, IMP => ADP,ATP (M00049)
* Cytochrome c oxidase, cbb3-type (M00156)
* CMP-KDO biosynthesis, ribulose-5P => CMP-KDO (M00063)
* Histidine degradation, histidine => N-formiminoglutamate => glutamate (M00045)
* Citrate cycle, second carbon oxidation, 2-oxoglutarate => oxaloacetate (M00011)
* Glyoxylate cycle (M00012)
* Glycolysis, core module involving three-carbon compounds (M00002)
* Gluconeogenesis, oxaloacetate => fructose-6P (M00003)
* Glycolysis (Embden-Meyerhof pathway), glucose => pyruvate (M00001)
* NAD biosynthesis, aspartate => quinolinate => NAD (M00115)
* Pentose phosphate pathway, non-oxidative phase, fructose-6P => ribose-5P (M00007)
* Proline biosynthesis, glutamate => proline (M00015)
* Coenzyme A biosynthesis, pantothenate => CoA (M00120)
* Heme biosynthesis, plants and bacteria, glutamate => heme (M00121)
* Cytochrome c oxidase, prokaryotes (M00155)
* Glycine cleavage system (M00621)
* Galactose degradation, Leloir pathway, galactose => alpha-D-glucose-1P (M00632)
* UDP-Gal biosynthesis, Gal => UDP-Gal (M00554)
* Isoleucine biosynthesis, threonine => 2-oxobutanoate => isoleucine (M00570)
* F-type ATPase, prokaryotes and chloroplasts (M00157)
* Phosphate acetyltransferase-acetate kinase pathway, acetyl-CoA => acetate (M00579)
* Leucine biosynthesis, 2-oxoisovalerate => 2-oxoisocaproate (M00432)
* Fatty acid biosynthesis, elongation (M00083)
* CAM (Crassulacean acid metabolism), dark (M00168)
* dTDP-L-Rha biosynthesis, Glc-1P => dTDP-L-Rha (M00793)
* Lipoic acid biosynthesis, plants and bacteria, octanoyl-ACP => dihydrolipoyl-E2/H (M00881)
* Proline metabolism (M00972)
* Ergothioneine anaerobic biosynthesis, histidine => ergothioneine (M01063)
* GDP-Man biosynthesis, Fru-6P => GDP-Man (M01000)
